Nucleotide metabolism in an organism or community that the file does not name
Subsystem of Model Exported from COBRA Toolbox (emilpaulitz/PCM), a genome-scale metabolic model of an organism or community that the file does not name. It holds 75 reactions and 13 genes.

reaction | equation | compartment | EC | gene rule | PMID
N6-(1,2-dicarboxyethyl)AMP AMP-lyase (fumarate-forming) | adenylo-succinate + 1.83548 prot_G00039 -> Adenosine 5-monophosphate + Fumarate | chloroplast | 4.3.2.2 | ATTsu_0_1G41480 | -
ATP:AMP phosphotransferase | Adenosine 5-monophosphate + Adenosine 5-triphosphate + 0.01743 prot_G01285 -> 2 Adenosine 5-diphosphate | chloroplast | 2.7.4.3 | ATTsu_0_5G35730 | -
ATP:AMP phosphotransferase (reversible) | 2 Adenosine 5-diphosphate + 0.01743 prot_G01285 -> Adenosine 5-monophosphate + Adenosine 5-triphosphate | chloroplast | 2.7.4.3 | ATTsu_0_5G35730 | -
AMP aminohydrolase | Adenosine 5-monophosphate + H2O, water + H+, proton + 0.447799 prot_standard -> Inosine 5-Monophosphate + Ammonia | chloroplast | 3.5.4.17, 3.5.4.6 | - | -
IMP:NAD+ oxidoreductase | H2O, water + H+, proton + Inosine 5-Monophosphate + NAD+ + 0.447799 prot_standard -> NADH + Xanthosine 5'-phosphate | chloroplast | 1.1.1.205 | - | -
IMP:NAD+ oxidoreductase (reversible) | NADH + Xanthosine 5'-phosphate + 0.447799 prot_standard -> H2O, water + H+, proton + Inosine 5-Monophosphate + NAD+ | chloroplast | 1.1.1.205 | - | -
ATP pyrophosphohydrolase | H2O, water + Adenosine 5-triphosphate + 0.447799 prot_standard -> Adenosine 5-monophosphate + Diphosphate, Pyrophosphate + H+, proton | chloroplast | 3.1.4.1, 3.6.1.8, 3.6.1.9 | - | -
adenosine 5'-monophosphate phosphohydrolase | Adenosine 5-monophosphate + H2O, water + 0.447799 prot_standard -> Orthophosphate + Adenosine | chloroplast | 3.1.3.5 | - | -
ATP:adenosine 5'-phosphotransferase | Adenosine 5-triphosphate + Adenosine + 0.447799 prot_standard -> Adenosine 5-monophosphate + Adenosine 5-diphosphate + H+, proton | chloroplast | 2.7.1.20 | - | -
AMP:diphosphate phospho-D-ribosyltransferase | Adenosine 5-monophosphate + Diphosphate, Pyrophosphate + 0.0271564 prot_P31166 -> Adenine + 5-Phosphoribosyl 1-pyrophosphate | chloroplast | 2.4.2.7 | At1g27450 | -
AMP:diphosphate phospho-D-ribosyltransferase (reversible) | Adenine + 5-Phosphoribosyl 1-pyrophosphate + 0.785876 prot_P31166 -> Adenosine 5-monophosphate + Diphosphate, Pyrophosphate | chloroplast | 2.4.2.7 | At1g27450 | -
UMP:diphosphate phospho-alpha-D-ribosyltransferase | Diphosphate, Pyrophosphate + Uridine 5-phosphate + 1.46607 prot_Q9M336 -> 5-Phosphoribosyl 1-pyrophosphate + Uracil | chloroplast | 2.4.2.9 | At3g53900 | -
UMP:diphosphate phospho-alpha-D-ribosyltransferase (reversible) | 5-Phosphoribosyl 1-pyrophosphate + Uracil + 1.46607 prot_Q9M336 -> Diphosphate, Pyrophosphate + Uridine 5-phosphate | chloroplast | 2.4.2.9 | At3g53900 | -
ATP:UMP phosphotransferase | Adenosine 5-triphosphate + Uridine 5-phosphate + 1.17539 prot_Q9LSA9 -> Adenosine 5-diphosphate + Uridine diphosphate | chloroplast | 2.7.4.14, 2.7.4.22 | At3g18680 | -
ATP:UMP phosphotransferase (reversible) | Adenosine 5-diphosphate + Uridine diphosphate + 1.17539 prot_Q9LSA9 -> Adenosine 5-triphosphate + Uridine 5-phosphate | chloroplast | 2.7.4.14, 2.7.4.22 | At3g18680 | -
ATP:UDP phosphotransferase | Adenosine 5-triphosphate + Uridine diphosphate + 0.00284732 prot_G01449 -> Adenosine 5-diphosphate + Uridine triphosphate | chloroplast | 2.7.4.6 | ATTsu_0_5G62040 | -
ATP:GMP phosphotransferase (reversible) | Adenosine 5-diphosphate + 2 H+, proton + Guanosine diphosphate + 0.126103 prot_Q94JM2 -> Adenosine 5-triphosphate + GMP | chloroplast | 2.7.4.8 | At3g06200 | -
ATP:GDP phosphotransferase | Adenosine 5-triphosphate + Guanosine diphosphate + 0.00284732 prot_G01449 -> Adenosine 5-diphosphate + Guanosine triphosphate | chloroplast | 2.7.4.6 | ATTsu_0_5G62040 | -
ATP:CMP phosphotransferase (reversible) | Adenosine 5-diphosphate + CDP + 0.447799 prot_standard -> Adenosine 5-triphosphate + Cytidine 5-monophosphate | chloroplast | 2.7.4.14, 2.7.4.25 | - | -
ATP:GMP phosphotransferase | Adenosine 5-triphosphate + GMP + 0.126103 prot_Q94JM2 -> Adenosine 5-diphosphate + 2 H+, proton + Guanosine diphosphate | chloroplast | 2.7.4.8 | At3g06200 | -
ATP:IDP phosphotransferase (reversible) | Adenosine 5-diphosphate + ITP + 0.00284732 prot_G01449 -> Adenosine 5-triphosphate + H+, proton + IDP | chloroplast | 2.7.4.6 | ATTsu_0_5G62040 | -
ATP:CMP phosphotransferase | Adenosine 5-triphosphate + Cytidine 5-monophosphate + 0.447799 prot_standard -> Adenosine 5-diphosphate + CDP | chloroplast | 2.7.4.14, 2.7.4.25 | - | -
2'-deoxyadenosine 5'-diphosphate:oxidized-thioredoxin 2'-oxidoreductase | Adenosine 5-diphosphate + Thioredoxin + 0.447799 prot_standard -> H2O, water + dADP + Thioredoxin disulfide | chloroplast | 1.17.4.1 | - | -
GTP phosphohydrolase | H2O, water + Guanosine triphosphate + 0.447799 prot_standard -> Orthophosphate + H+, proton + Guanosine diphosphate | chloroplast | 3.6.1.5, 3.6.5.1, 3.6.5.2, 3.6.5.3 | - | -
ATP:IDP phosphotransferase | Adenosine 5-triphosphate + H+, proton + IDP + 0.00284732 prot_G01449 -> Adenosine 5-diphosphate + ITP | chloroplast | 2.7.4.6 | ATTsu_0_5G62040 | -
ATP:dTDP phosphotransferase (reversible) | Adenosine 5-diphosphate + dTTP + 0.00342846 prot_O49203 -> Adenosine 5-triphosphate + H+, proton + dTDP | chloroplast | 2.7.4.6 | At4g11010 | -
ATP:cytidine 5'-phosphotransferase | Adenosine 5-triphosphate + Cytidine + 0.0537798 prot_Q9LK34 -> Adenosine 5-diphosphate + H+, proton + Cytidine 5-monophosphate | chloroplast | 2.7.1.213, 2.7.1.48 | At3g27190 | -
ATP:dTDP phosphotransferase (reversible) | Adenosine 5-diphosphate + dTTP + 0.00343365 prot_Q8LAH8 -> Adenosine 5-triphosphate + H+, proton + dTDP | chloroplast | 2.7.4.6 | At4g23900 | -
ATP:cytidine 5'-phosphotransferase | Adenosine 5-triphosphate + Cytidine + 0.053998 prot_Q9FKS0 -> Adenosine 5-diphosphate + H+, proton + Cytidine 5-monophosphate | chloroplast | 2.7.1.213, 2.7.1.48 | At5g40870 | -
ATP:dTDP phosphotransferase (reversible) | Adenosine 5-diphosphate + dTTP + 0.00340394 prot_O64903 -> Adenosine 5-triphosphate + H+, proton + dTDP | chloroplast | 2.7.4.6 | At5g63310 | -
ATP:CDP phosphotransferase | Adenosine 5-triphosphate + CDP + 0.00284732 prot_G01449 -> Adenosine 5-diphosphate + Cytidine triphosphate | chloroplast | 2.7.4.6 | ATTsu_0_5G62040 | -
ATP:dCDP phosphotransferase (reversible) | Adenosine 5-diphosphate + dCTP + 0.00342846 prot_O49203 -> Adenosine 5-triphosphate + H+, proton + dCDP | chloroplast | 2.7.4.6 | At4g11010 | -
ATP:uridine 5'-phosphotransferase | Adenosine 5-triphosphate + Uridine + 0.0537798 prot_Q9LK34 -> Adenosine 5-diphosphate + H+, proton + Uridine 5-phosphate | chloroplast | 2.7.1.213, 2.7.1.48 | At3g27190 | -
ATP:dCDP phosphotransferase (reversible) | Adenosine 5-diphosphate + dCTP + 0.00343365 prot_Q8LAH8 -> Adenosine 5-triphosphate + H+, proton + dCDP | chloroplast | 2.7.4.6 | At4g23900 | -
ATP:uridine 5'-phosphotransferase | Adenosine 5-triphosphate + Uridine + 0.053998 prot_Q9FKS0 -> Adenosine 5-diphosphate + H+, proton + Uridine 5-phosphate | chloroplast | 2.7.1.213, 2.7.1.48 | At5g40870 | -
ATP:dCDP phosphotransferase (reversible) | Adenosine 5-diphosphate + dCTP + 0.00340394 prot_O64903 -> Adenosine 5-triphosphate + H+, proton + dCDP | chloroplast | 2.7.4.6 | At5g63310 | -
ATP:dADP phosphotransferase | Adenosine 5-triphosphate + dADP + 0.00284732 prot_G01449 -> Adenosine 5-diphosphate + dATP | chloroplast | 2.7.4.6 | ATTsu_0_5G62040 | -
ATP:dUDP phosphotransferase (reversible) | Adenosine 5-diphosphate + dUTP + 0.00342846 prot_O49203 -> Adenosine 5-triphosphate + dUDP | chloroplast | 2.7.4.6 | At4g11010 | -
ATP:guanosine 5'-phosphotransferase | Adenosine 5-triphosphate + H+, proton + Guanosine + 0.447799 prot_standard -> Adenosine 5-diphosphate + GMP | chloroplast | 2.7.1.73 | - | -
ATP:dUDP phosphotransferase (reversible) | Adenosine 5-diphosphate + dUTP + 0.00343365 prot_Q8LAH8 -> Adenosine 5-triphosphate + dUDP | chloroplast | 2.7.4.6 | At4g23900 | -
xanthosine-5'-phosphate:ammonia ligase (AMP-forming) | Adenosine 5-triphosphate + Xanthosine 5'-phosphate + Ammonia + 0.447799 prot_standard -> Adenosine 5-monophosphate + Diphosphate, Pyrophosphate + 2 H+, proton + GMP | chloroplast | 6.3.5.2 | - | -
dCMP aminohydrolase | H2O, water + H+, proton + dCMP + 0.447799 prot_standard -> dUMP + Ammonia | chloroplast | 3.5.4.12 | - | -
5,10-methylenetetrahydrofolate,NADPH:dUMP C-methyltransferase | NADPH + H+, proton + 5,10-Methylenetetrahydrofolate + dUMP + 0.447799 prot_standard -> NADP+ + 5,6,7,8-Tetrahydrofolate + dTMP | chloroplast | 2.1.1.148 | - | -
ATP:dTMP phosphotransferase | Adenosine 5-triphosphate + H+, proton + dTMP + 0.447799 prot_standard -> Adenosine 5-diphosphate + dTDP | chloroplast | 2.7.4.12, 2.7.4.9 | - | -
ATP:dUDP phosphotransferase (reversible) | Adenosine 5-diphosphate + dUTP + 0.00340394 prot_O64903 -> Adenosine 5-triphosphate + dUDP | chloroplast | 2.7.4.6 | At5g63310 | -
xanthosine-5'-phosphate:L-glutamine amido-ligase (AMP-forming) | H2O, water + Adenosine 5-triphosphate + Glutamine + Xanthosine 5'-phosphate + 0.447799 prot_standard -> Adenosine 5-monophosphate + Diphosphate, Pyrophosphate + Glutamate + 2 H+, proton + GMP | chloroplast | 6.3.5.2 | - | -
ATP:dGDP phosphotransferase | Adenosine 5-triphosphate + H+, proton + dGDP + 0.00342846 prot_O49203 -> Adenosine 5-diphosphate + dGTP | chloroplast | 2.7.4.6 | At4g11010 | -
ATP:dGDP phosphotransferase | Adenosine 5-triphosphate + H+, proton + dGDP + 0.00343365 prot_Q8LAH8 -> Adenosine 5-diphosphate + dGTP | chloroplast | 2.7.4.6 | At4g23900 | -
ATP:dGDP phosphotransferase | Adenosine 5-triphosphate + H+, proton + dGDP + 0.00340394 prot_O64903 -> Adenosine 5-diphosphate + dGTP | chloroplast | 2.7.4.6 | At5g63310 | -
cytidine aminohydrolase | H2O, water + H+, proton + Cytidine + 0.447799 prot_standard -> Uridine + Ammonia | chloroplast | 3.5.4.5 | - | -
GTP:uridine 5'-phosphotransferase | Uridine + Guanosine triphosphate + 4.70573 prot_Q9LK34 -> H+, proton + Uridine 5-phosphate + Guanosine diphosphate | chloroplast | 2.7.1.48 | At3g27190 | -
2'-deoxyguanosine 5'-diphosphate:oxidized-thioredoxin 2'-oxidoreductase | 3 H+, proton + Thioredoxin + Guanosine diphosphate + 0.447799 prot_standard -> H2O, water + Thioredoxin disulfide + dGDP | chloroplast | 1.17.4.1 | - | -
cytidine-5'-monophosphate phosphohydrolase | H2O, water + Cytidine 5-monophosphate + 0.447799 prot_standard -> Orthophosphate + Cytidine | chloroplast | 3.1.3.5, 3.1.3.91 | - | -
GTP:cytidine 5'-phosphotransferase | Cytidine + Guanosine triphosphate + 4.70573 prot_Q9LK34 -> H+, proton + Cytidine 5-monophosphate + Guanosine diphosphate | chloroplast | 2.7.1.48 | At3g27190 | -
2'-deoxycytidine diphosphate:oxidized-thioredoxin 2'-oxidoreductase | 3 H+, proton + CDP + Thioredoxin + 0.447799 prot_standard -> H2O, water + Thioredoxin disulfide + dCDP | chloroplast | 1.17.4.1 | - | -
uridine 5'-monophosphate phosphohydrolase | H2O, water + Uridine 5-phosphate + 0.447799 prot_standard -> Orthophosphate + Uridine | chloroplast | 3.1.3.5 | - | -
GTP:uridine 5'-phosphotransferase | Uridine + Guanosine triphosphate + 4.72483 prot_Q9FKS0 -> H+, proton + Uridine 5-phosphate + Guanosine diphosphate | chloroplast | 2.7.1.48 | At5g40870 | -
ATP:dTDP phosphotransferase | Adenosine 5-triphosphate + H+, proton + dTDP + 0.0486281 prot_O49203 -> Adenosine 5-diphosphate + dTTP | chloroplast | 2.7.4.6 | At4g11010 | -
ATP:dTDP phosphotransferase | Adenosine 5-triphosphate + H+, proton + dTDP + 0.0487018 prot_Q8LAH8 -> Adenosine 5-diphosphate + dTTP | chloroplast | 2.7.4.6 | At4g23900 | -
ATP:dTDP phosphotransferase | Adenosine 5-triphosphate + H+, proton + dTDP + 0.0482804 prot_O64903 -> Adenosine 5-diphosphate + dTTP | chloroplast | 2.7.4.6 | At5g63310 | -
ATP:deoxyuridine 5'-phosphotransferase | Adenosine 5-triphosphate + H+, proton + Deoxyuridine + 0.447799 prot_standard -> Adenosine 5-diphosphate + dUMP | chloroplast | 2.7.1.145, 2.7.1.21 | - | -
dUTP nucleotidohydrolase | H2O, water + H+, proton + dUTP + 0.447799 prot_standard -> Diphosphate, Pyrophosphate + dUMP | chloroplast | 3.6.1.23 | - | -
ATP:dCDP phosphotransferase | Adenosine 5-triphosphate + H+, proton + dCDP + 0.0674371 prot_O49203 -> Adenosine 5-diphosphate + dCTP | chloroplast | 2.7.4.6 | At4g11010 | -
dCTP aminohydrolase | H2O, water + dCTP + 0.447799 prot_standard -> 3 H+, proton + dUTP + Ammonia | chloroplast | 3.5.4.13 | - | -
ATP:dCDP phosphotransferase | Adenosine 5-triphosphate + H+, proton + dCDP + 0.0675393 prot_Q8LAH8 -> Adenosine 5-diphosphate + dCTP | chloroplast | 2.7.4.6 | At4g23900 | -
ATP:dCDP phosphotransferase | Adenosine 5-triphosphate + H+, proton + dCDP + 0.0669549 prot_O64903 -> Adenosine 5-diphosphate + dCTP | chloroplast | 2.7.4.6 | At5g63310 | -
deoxycytidine aminohydrolase | H2O, water + H+, proton + Deoxycytidine + 0.447799 prot_standard -> Deoxyuridine + Ammonia | chloroplast | 3.5.4.5 | - | -
UTP:formate 2'-oxidoreductase | Formate + Uridine triphosphate + H+, proton + 0.447799 prot_standard -> H2O, water + dUTP + CO2, carbon dioxide | chloroplast | 1.1.98.6 | - | -
guanosine 5'-monophosphate phosphohydrolase | H2O, water + GMP + 0.447799 prot_standard -> Orthophosphate + 2 H+, proton + Guanosine | chloroplast | 3.1.3.5 | - | -
GTP:cytidine 5'-phosphotransferase | Cytidine + Guanosine triphosphate + 4.72483 prot_Q9FKS0 -> H+, proton + Cytidine 5-monophosphate + Guanosine diphosphate | chloroplast | 2.7.1.48 | At5g40870 | -
ATP:dUDP phosphotransferase | Adenosine 5-triphosphate + dUDP + 0.00342846 prot_O49203 -> Adenosine 5-diphosphate + dUTP | chloroplast | 2.7.4.6 | At4g11010 | -
ATP:dUDP phosphotransferase | Adenosine 5-triphosphate + dUDP + 0.00343365 prot_Q8LAH8 -> Adenosine 5-diphosphate + dUTP | chloroplast | 2.7.4.6 | At4g23900 | -
ATP:dUDP phosphotransferase | Adenosine 5-triphosphate + dUDP + 0.00340394 prot_O64903 -> Adenosine 5-diphosphate + dUTP | chloroplast | 2.7.4.6 | At5g63310 | -
2'-deoxyuridine 5'-diphosphate:oxidized-thioredoxin 2'-oxidoreductase | Uridine diphosphate + Thioredoxin + 0.447799 prot_standard -> H2O, water + Thioredoxin disulfide + dUDP | chloroplast | 1.17.4.1 | - | -
N6-(1,2-dicarboxyethyl)AMP AMP-lyase (fumarate-forming) | adenylo-succinate + 1.82807 prot_G01167 -> Adenosine 5-monophosphate + Fumarate | chloroplast | 4.3.2.2 | ATTsu_0_4G26020 | -